Path2Models BMID000000141320: Naphthalene degradation
Organism: Syntrophobotulus glycolicus (strain DSM 8271 / FlGlyR)
2 reactions and 2 genes.
The model assigns no subsystems; reactions are grouped by the KEGG pathway of their KEGG reaction, so a group may be only a fragment of its pathway. Arrows are two-way because the pipeline did not curate directions.

reaction | equation | compartment | EC | gene rule | PMID
MNXR16994_i: 1-hydroxymethylnaphthalene:NAD+ oxidoreductase | H(+) + NADH(2-) + 1-naphthaldehyde <=> (1-naphthyl)methanol + NAD(+) | intracellular | 1.1.1.1 | Sgly_1635 or Sgly_2728 | -
MNXR12173_i: (2-naphthyl)methanol:NAD+ oxidoreductase | H(+) + NADH(2-) + 2-naphthaldehyde <=> (2-naphthyl)methanol + NAD(+) | intracellular | 1.1.1.1, 1.1.1.90 | Sgly_1635 or Sgly_2728 | -